D-Glutamine and D-glutamate metabolism in Psychrobacter sp.
Subsystem of Psychrobacter_sp__S18_bc14__testmultiplegenomes_RAST_fbamodel_SEED_model (TheMEMOLab/SalmonMicrobialGenomeAtlas_SMGA), a genome-scale metabolic model of Psychrobacter sp.. It holds 3 reactions and 4 genes.
The model file names no subsystems; reactions are grouped by the subsystem or pathway that their identifiers have in BiGG, VMH, KEGG or MetaCyc, so a group may be only a fragment of its pathway.

1. UDP-N-acetylmuramate:L-alanine ligase (ADP-forming) (rxn02286_c0), EC 6.3.2.8
   ATP + L-Alanine + UDP-MurNAc → ADP + Phosphate + H+ + UDP-N-acetylmuramoyl-L-alanine  (cytosol_0)
   Genes: Psychrobacter_sp._S18_bc14__testmultiplegenomes.RAST.CDS.1700

2. UDP-N-acetylmuramoyl-L-alanine:D-glutamate ligase(ADP-forming) (rxn02008_c0), EC 6.3.2.9
   ATP + D-Glutamate + UDP-N-acetylmuramoyl-L-alanine → ADP + Phosphate + H+ + UDP-N-acetylmuramoyl-L-alanyl-D-glutamate  (cytosol_0)
   Genes: Psychrobacter_sp._S18_bc14__testmultiplegenomes.RAST.CDS.2121 or Psychrobacter_sp._S18_bc14__testmultiplegenomes.RAST.CDS.2122

3. glutamate racemase (rxn00193_c0), EC 5.1.1.3
   L-Glutamate ⇌ D-Glutamate  (cytosol_0)
   Genes: Psychrobacter_sp._S18_bc14__testmultiplegenomes.RAST.CDS.1990

Genes: Psychrobacter_sp._S18_bc14__testmultiplegenomes.RAST.CDS.1700, Psychrobacter_sp._S18_bc14__testmultiplegenomes.RAST.CDS.2121, Psychrobacter_sp._S18_bc14__testmultiplegenomes.RAST.CDS.2122, Psychrobacter_sp._S18_bc14__testmultiplegenomes.RAST.CDS.1990